# Cardiolipin Biosynthesis CL(8:0/15:0/18:2(9Z,11Z)/i-22:0) (SMP0310881)

Organism: Mus musculus
Category: Metabolite Pathway / Metabolic

## Summary
Cardiolipin (CL) is an important component of the inner mitochondrial membrane where it constitutes about 20% of the total lipid composition. It is essential for the optimal function of numerous enzymes that are involved in mitochondrial energy metabolism (Wikipedia). Cardiolipin biosynthesis occurs mainly in the mitochondria, but there also exists an alternative synthesis route for CDP-diacylglycerol that takes place in the endoplasmic reticulum. This second route may supplement this pathway. All membrane-localized enzymes are coloured dark green in the image. First, dihydroxyacetone phosphate (or glycerone phosphate) from glycolysis is used by the cytosolic enzyme glycerol-3-phosphate dehydrogenase [NAD(+)] to synthesize sn-glycerol 3-phosphate. Second, the mitochondrial outer membrane enzyme glycerol-3-phosphate acyltransferase esterifies an acyl-group to the sn-1 position of sn-glycerol 3-phosphate to form 1-acyl-sn-glycerol 3-phosphate (lysophosphatidic acid or LPA). Third, the enzyme 1-acyl-sn-glycerol-3-phosphate acyltransferase converts LPA into phosphatidic acid (PA or 1,2-diacyl-sn-glycerol 3-phosphate) by esterifying an acyl-group to the sn-2 position of the glycerol backbone. PA is then transferred to the inner mitochondrial membrane to continue cardiolipin synthesis. Fourth, magnesium-dependent phosphatidate cytidylyltransferase catalyzes the conversion of PA into CDP-diacylglycerol. Fifth, CDP-diacylglycerol--glycerol-3-phosphate 3-phosphatidyltransferase synthesizes phosphatidylglycerophosphate (PGP). Sixth, phosphatidylglycerophosphatase and protein-tyrosine phosphatase dephosphorylates PGP to form phosphatidylglycerol (PG). Last, cardiolipin synthase catalyzes the synthesis of cardiolipin by transferring a phosphatidyl group from a second CDP-diacylglycerol to PG. It requires a divalent metal cation cofactor.

## Proteins
Glycerol-3-phosphate dehydrogenase [NAD(+)], cytoplasmic (Gpd1, P13707); Glycerol-3-phosphate dehydrogenase [NAD(+)], cytoplasmic (Gpd1, Q5DTS5); 1-Acyl-sn-glycerol-3-phosphate acyltransferase epsilon (Agpat5, Q9D1E8); 1-acyl-sn-glycerol-3-phosphate acyltransferase epsilon (Agpat5, Q8CGN6); Phosphatidate cytidylyltransferase 2 (Cds2, Q99L43); Phosphatidate cytidylyltransferase 2 (Cds2, Q6NSU1); CDP-diacylglycerol--glycerol-3-phosphate 3-phosphatidyltransferase, mitochondrial (Pgs1, Q8BHF7); CDP-diacylglycerol--glycerol-3-phosphate 3-phosphatidyltransferase, mitochondrial (Pgs1, Q8R4R7); Phosphatidylglycerophosphatase and protein-tyrosine phosphatase 1 (Ptpmt1, Q66GT5); Phosphatidylglycerophosphatase and protein-tyrosine phosphatase 1 (Ptpmt1, Q9D622); Glycerol-3-phosphate acyltransferase; Cardiolipin synthase

## Genes in the diagram
Gpam, Crls1

## Metabolites
CDP-DG(18:2(9Z,11Z)/i-22:0); Coenzyme A; Cytidine monophosphate; Cytidine triphosphate; Dihydroxyacetone phosphate; Glycerol 3-phosphate; Hydrogen Ion; LysoPA(8:0/0:0); NAD; NADH; Octanoyl-CoA; PA(8:0/15:0); Pentadecanoyl-CoA; PG(16:0/16:0); Phosphate; Pyrophosphate; Water

## Reactions among these elements
1. Dihydroxyacetone phosphate + NADH => Glycerol 3-phosphate + NAD; catalysed by Glycerol-3-phosphate dehydrogenase [NAD(+)], cytoplasmic (Gpd1)
2. Octanoyl-CoA + Glycerol 3-phosphate => Coenzyme A + LysoPA(8:0/0:0); catalysed by Glycerol-3-phosphate acyltransferase (Gpam)
3. LysoPA(8:0/0:0) + Pentadecanoyl-CoA => Coenzyme A + PA(8:0/15:0); catalysed by 1-Acyl-sn-glycerol-3-phosphate acyltransferase epsilon

## References
PMID 3027100, PMID 3755721, PMID 3015943, PMID 1721057, PMID 16682971, PMID 16141072